guanosine nucleotides degradation III in an organism or community that the file does not name
Subsystem of output_orthofinder_from_UTI89 (PaulineGHG/aucomana), a genome-scale metabolic model of an organism or community that the file does not name. It holds 4 reactions and 7 genes.

1. UDP-sugar hydrolase (5'-nucleotidase)
   GMP + H2O → guanosine + phosphate  (cytosol)
   Genes: ECIAI1_0483

2. purine nucleoside phosphorylase
   guanosine + phosphate ⇌ guanine + α-D-ribose-1-phosphate  (cytosol)
   Genes: ECIAI1_4607

3. guanine deaminase
   H+ + H2O + guanine → ammonium + xanthine  (cytosol)
   Genes: ECIAI1_3003

4. xanthine dehydrogenase iron-sulfur binding subunit
   xanthine + H2O + NAD+ ⇌ urate + NADH + H+  (cytosol)
   Genes: (ECIAI1_2986) or (ECIAI1_2987) or (ECIAI1_2995) or (ECIAI1_2988)